A KEGG organism pathway
Organism: Halobacillus salinarum (Prokaryotes > Bacteria > Bacilli > Halobacillus)
The steps and any description are KEGG's general ones. This genome's genes are matched to them by orthology.
Only part of this genome's gene assignments is listed here. (part 3 of 7)

## Reaction sequence 41 (genes listed for only part of it)
3) N4-Acetylaminobutanal <=> 4-Acetamidobutanoate. N4-Acetylaminobutanal + NAD+ + H2O <=> 4-Acetamidobutanoate + NADH + H+ (R05050, EC 1.2.1.3). Catalysed by aldehyde dehydrogenase (NAD+): MUN89_11635.
4) 4-Acetamidobutanoate <=> 4-Aminobutanoate. Reaction R01987.

## Reaction sequence 42
1) Acetyl-CoA <=> Acetyl phosphate. Acetyl-CoA + Orthophosphate <=> CoA + Acetyl phosphate (R00230, EC 2.3.1.8). Catalysed by phosphate acetyltransferase: pta (MUN89_04915).
2) Acetyl phosphate <=> Acetate. ATP + Acetate <=> ADP + Acetyl phosphate (R00315, EC 2.7.2.1). Catalysed by acetate kinase: MUN89_09645.

## Reaction sequence 43
1) L-Proline <=> (S)-1-Pyrroline-5-carboxylate. L-Proline + Quinone <=> (S)-1-Pyrroline-5-carboxylate + Hydroquinone (R01253, EC 1.5.5.2). Catalysed by proline dehydrogenase: MUN89_06350, MUN89_08900.
2) (S)-1-Pyrroline-5-carboxylate <=> L-Glutamate 5-semialdehyde. L-Glutamate 5-semialdehyde <=> (S)-1-Pyrroline-5-carboxylate + H2O (R03314). Non-enzymatic.
3) L-Glutamate 5-semialdehyde <=> L-Glutamate. L-Glutamate 5-semialdehyde + NADP+ + H2O <=> L-Glutamate + NADPH + H+ (R13148, EC 1.2.1.88). Catalysed by 1-pyrroline-5-carboxylate dehydrogenase: pruA (MUN89_06355), pruA (MUN89_19795).

## Reaction sequence 44
1) UDP-glucose <=> UDP-glucuronate. UDP-glucose + H2O + 2 NAD+ <=> UDP-glucuronate + 2 NADH + 2 H+ (R00286, EC 1.1.1.22). Catalysed by UDPglucose 6-dehydrogenase: MUN89_05505, MUN89_07180.
2) UDP-glucuronate <=> UDP-D-galacturonate (R01385, EC 5.1.3.6). Catalysed by UDP-glucuronate 4-epimerase: MUN89_05510.

## Reaction sequence 45 (genes listed for only part of it)
1) Palmitoyl-CoA <=> trans-Hexadec-2-enoyl-CoA. Palmitoyl-CoA + FAD <=> trans-Hexadec-2-enoyl-CoA + FADH2 (R01279, EC 1.3.8.7, 1.3.8.8). Catalysed by acyl-CoA dehydrogenase: MUN89_18690; long-chain-acyl-CoA dehydrogenase: MUN89_03805.
2) trans-Hexadec-2-enoyl-CoA <=> (S)-3-Hydroxyhexadecanoyl-CoA. (S)-3-Hydroxyhexadecanoyl-CoA <=> trans-Hexadec-2-enoyl-CoA + H2O (R04738, EC 4.2.1.17). Catalysed by enoyl-CoA hydratase: MUN89_09970.
3) (S)-3-Hydroxyhexadecanoyl-CoA <=> 3-Oxopalmitoyl-CoA. Reaction R04737.
4) 3-Oxopalmitoyl-CoA <=> Tetradecanoyl-CoA + Acetyl-CoA. Tetradecanoyl-CoA + Acetyl-CoA <=> CoA + 3-Oxopalmitoyl-CoA (R03991, EC 2.3.1.16). Catalysed by acetyl-CoA acyltransferase: MUN89_03810, MUN89_08910.
5) Tetradecanoyl-CoA <=> trans-Tetradec-2-enoyl-CoA. Tetradecanoyl-CoA + FAD <=> trans-Tetradec-2-enoyl-CoA + FADH2 (R03990, EC 1.3.8.7, 1.3.8.8). Catalysed by acyl-CoA dehydrogenase: MUN89_18690; long-chain-acyl-CoA dehydrogenase: MUN89_03805.
6) trans-Tetradec-2-enoyl-CoA <=> (S)-3-Hydroxytetradecanoyl-CoA. (S)-3-Hydroxytetradecanoyl-CoA <=> trans-Tetradec-2-enoyl-CoA + H2O (R04740, EC 4.2.1.17). Catalysed by enoyl-CoA hydratase: MUN89_09970.
7) (S)-3-Hydroxytetradecanoyl-CoA <=> 3-Oxotetradecanoyl-CoA. Reaction R04739.
8) 3-Oxotetradecanoyl-CoA <=> Lauroyl-CoA + Acetyl-CoA. Lauroyl-CoA + Acetyl-CoA <=> CoA + 3-Oxotetradecanoyl-CoA (R03858, EC 2.3.1.16). Catalysed by acetyl-CoA acyltransferase: MUN89_03810, MUN89_08910.
9) Lauroyl-CoA <=> 2-trans-Dodecenoyl-CoA. Lauroyl-CoA + FAD <=> 2-trans-Dodecenoyl-CoA + FADH2 (R03857, EC 1.3.8.7, 1.3.8.8). Catalysed by acyl-CoA dehydrogenase: MUN89_18690; long-chain-acyl-CoA dehydrogenase: MUN89_03805.
10) 2-trans-Dodecenoyl-CoA <=> (S)-3-Hydroxydodecanoyl-CoA. (S)-3-Hydroxydodecanoyl-CoA <=> 2-trans-Dodecenoyl-CoA + H2O (R04170, EC 4.2.1.17). Catalysed by enoyl-CoA hydratase: MUN89_09970.
11) (S)-3-Hydroxydodecanoyl-CoA <=> 3-Oxododecanoyl-CoA. Reaction R04741.
12) 3-Oxododecanoyl-CoA <=> Decanoyl-CoA + Acetyl-CoA. Decanoyl-CoA + Acetyl-CoA <=> CoA + 3-Oxododecanoyl-CoA (R04742, EC 2.3.1.16). Catalysed by acetyl-CoA acyltransferase: MUN89_03810, MUN89_08910.
13) Decanoyl-CoA <=> trans-Dec-2-enoyl-CoA. Decanoyl-CoA + FAD <=> trans-Dec-2-enoyl-CoA + FADH2 (R04754, EC 1.3.8.7, 1.3.8.8). Catalysed by acyl-CoA dehydrogenase: MUN89_18690; long-chain-acyl-CoA dehydrogenase: MUN89_03805.
14) trans-Dec-2-enoyl-CoA <=> (S)-Hydroxydecanoyl-CoA. (S)-Hydroxydecanoyl-CoA <=> trans-Dec-2-enoyl-CoA + H2O (R04744, EC 4.2.1.17). Catalysed by enoyl-CoA hydratase: MUN89_09970.
15) (S)-Hydroxydecanoyl-CoA <=> 3-Oxodecanoyl-CoA. Reaction R04743.
16) 3-Oxodecanoyl-CoA <=> Octanoyl-CoA + Acetyl-CoA. Octanoyl-CoA + Acetyl-CoA <=> CoA + 3-Oxodecanoyl-CoA (R03778, EC 2.3.1.16). Catalysed by acetyl-CoA acyltransferase: MUN89_03810, MUN89_08910.
17) Octanoyl-CoA <=> trans-Oct-2-enoyl-CoA. Octanoyl-CoA + FAD <=> trans-Oct-2-enoyl-CoA + FADH2 (R03777, EC 1.3.8.7, 1.3.8.8). Catalysed by acyl-CoA dehydrogenase: MUN89_18690; long-chain-acyl-CoA dehydrogenase: MUN89_03805.
18) trans-Oct-2-enoyl-CoA <=> (S)-3-Hydroxyoctanoyl-CoA. (S)-3-Hydroxyoctanoyl-CoA <=> trans-Oct-2-enoyl-CoA + H2O (R04746, EC 4.2.1.17). Catalysed by enoyl-CoA hydratase: MUN89_09970.
19) (S)-3-Hydroxyoctanoyl-CoA <=> 3-Oxooctanoyl-CoA. Reaction R04745.
20) 3-Oxooctanoyl-CoA <=> Hexanoyl-CoA + Acetyl-CoA. Hexanoyl-CoA + Acetyl-CoA <=> CoA + 3-Oxooctanoyl-CoA (R04747, EC 2.3.1.16). Catalysed by acetyl-CoA acyltransferase: MUN89_03810, MUN89_08910.
21) Hexanoyl-CoA <=> trans-Hex-2-enoyl-CoA. Hexanoyl-CoA + FAD <=> trans-Hex-2-enoyl-CoA + FADH2 (R04751, EC 1.3.8.1, 1.3.8.7, 1.3.8.8). Catalysed by butyryl-CoA dehydrogenase: MUN89_05035; acyl-CoA dehydrogenase: MUN89_18690; long-chain-acyl-CoA dehydrogenase: MUN89_03805.
22) trans-Hex-2-enoyl-CoA <=> (S)-Hydroxyhexanoyl-CoA. Reaction R04749.
23) (S)-Hydroxyhexanoyl-CoA <=> 3-Oxohexanoyl-CoA. Reaction R04748.
24) 3-Oxohexanoyl-CoA <=> Butanoyl-CoA + Acetyl-CoA. Acetyl-CoA + Butanoyl-CoA <=> CoA + 3-Oxohexanoyl-CoA (R01177, EC 2.3.1.16, 2.3.1.9). Catalysed by acetyl-CoA C-acetyltransferase: MUN89_03580, MUN89_05020; acetyl-CoA acyltransferase: MUN89_03810, MUN89_08910.
25) Butanoyl-CoA <=> Crotonoyl-CoA. Butanoyl-CoA + FAD <=> FADH2 + Crotonoyl-CoA (R01175, EC 1.3.8.1, 1.3.8.7). Catalysed by butyryl-CoA dehydrogenase: MUN89_05035; acyl-CoA dehydrogenase: MUN89_18690.
26) Crotonoyl-CoA <=> (S)-3-Hydroxybutanoyl-CoA. (S)-3-Hydroxybutanoyl-CoA <=> Crotonoyl-CoA + H2O (R03026, EC 4.2.1.17). Catalysed by enoyl-CoA hydratase: MUN89_09970.
27) (S)-3-Hydroxybutanoyl-CoA <=> Acetoacetyl-CoA. Reaction R01975.
28) Acetoacetyl-CoA <=> Acetyl-CoA. 2 Acetyl-CoA <=> CoA + Acetoacetyl-CoA (R00238, EC 2.3.1.16, 2.3.1.9). Catalysed by acetyl-CoA C-acetyltransferase: MUN89_03580, MUN89_05020; acetyl-CoA acyltransferase: MUN89_03810, MUN89_08910.

## Reaction sequence 46
1) L-Glutamate <=> L-Glutamyl-tRNA(Glu). tRNA(Glu) + L-Glutamate + ATP <=> L-Glutamyl-tRNA(Glu) + Diphosphate + AMP (R05578, EC 6.1.1.24). Catalysed by nondiscriminating glutamyl-tRNA synthetase: gltX (MUN89_01260).
2) L-Glutamyl-tRNA(Glu) <=> (S)-4-Amino-5-oxopentanoate. Reaction R04109 (hemA), as in step 1 of reaction sequence 12.
3) (S)-4-Amino-5-oxopentanoate <=> 5-Aminolevulinate. Reaction R02272 (hemL, MUN89_12935, MUN89_17440), as in step 2 of reaction sequence 12.
4) 5-Aminolevulinate <=> Porphobilinogen. Reaction R00036 (hemB), as in step 3 of reaction sequence 12.
5) Porphobilinogen <=> Hydroxymethylbilane. Reaction R00084 (hemC), as in step 4 of reaction sequence 12.
6) Hydroxymethylbilane <=> Uroporphyrinogen III. Reaction R03165 (MUN89_10175, MUN89_21480), as in step 5 of reaction sequence 12.
7) Uroporphyrinogen III <=> Coproporphyrinogen III. Reaction R03197 (hemE), as in step 6 of reaction sequence 12.
8) Coproporphyrinogen III <=> Protoporphyrinogen IX. Coproporphyrinogen III + 2 S-Adenosyl-L-methionine <=> Protoporphyrinogen IX + 2 CO2 + 2 L-Methionine + 2 5'-Deoxyadenosine (R06895, EC 1.3.98.3). Catalysed by oxygen-independent coproporphyrinogen III oxidase: hemW (MUN89_10700).
9) Protoporphyrinogen IX <=> Protoporphyrin. Protoporphyrinogen IX + 3 Oxygen <=> Protoporphyrin + 3 Hydrogen peroxide (R03222, EC 1.3.3.4). Catalysed by protoporphyrinogen/coproporphyrinogen III oxidase: hemY.
10) Protoporphyrin <=> Heme. Protoporphyrin + Fe2+ <=> Heme + 2 H+ (R00310, EC 4.98.1.1). Catalysed by protoporphyrin/coproporphyrin ferrochelatase: hemH.

## Reaction sequence 47 (genes listed for only part of it)
1) Acetyl-CoA <=> Pyruvate. Reaction R01196 or R10866.
2) Pyruvate <=> Phosphoenolpyruvate. ATP + Pyruvate + Orthophosphate <=> AMP + Phosphoenolpyruvate + Diphosphate (R00206, EC 2.7.9.1). Catalysed by pyruvate, orthophosphate dikinase: ppdK (MUN89_20930).
3) Phosphoenolpyruvate <=> Oxaloacetate. Orthophosphate + Oxaloacetate <=> H2O + Phosphoenolpyruvate + CO2 (R00345, EC 4.1.1.31). Catalysed by phosphoenolpyruvate carboxylase: ppc (MUN89_12375).
* Alternative to steps 2-3: Pyruvate <=> Oxaloacetate. ATP + Pyruvate + HCO3- <=> ADP + Orthophosphate + Oxaloacetate (R00344, EC 6.4.1.1). Catalysed by pyruvate carboxylase: pyc (MUN89_14645).
4) Oxaloacetate <=> (S)-Malate. Reaction R00342 (mdh), as in step 10 of reaction sequence 2.
5) (S)-Malate <=> Fumarate. Reaction R01082 (fumC), as in step 9 of reaction sequence 2.
6) Fumarate <=> Succinate. Reaction R02164 (sdhA, sdhB, MUN89_10000), as in step 8 of reaction sequence 2.
7) Succinate <=> Succinyl-CoA. Reaction R00405 (sucD, sucC), as in step 7 of reaction sequence 2.
8) Succinyl-CoA <=> 2-Oxoglutarate. Reaction R01197.
9) 2-Oxoglutarate <=> Isocitrate. Reaction R00267 (icd), as in step 3 of reaction sequence 2.
10) Isocitrate <=> cis-Aconitate. Reaction R01900 (MUN89_04360, acnA), as in step 2 of reaction sequence 2.
11) cis-Aconitate <=> Citrate. Reaction R01325 (MUN89_04360, acnA), as in step 2 of reaction sequence 2.
12) Citrate <=> (3S)-Citryl-CoA. Reaction R01322.
13) (3S)-Citryl-CoA <=> Oxaloacetate + Acetyl-CoA. Reaction R00354.

## Reaction sequence 48 (genes listed for only part of it)
1) L-Aspartate <=> 4-Phospho-L-aspartate. Reaction R00480 (MUN89_11320, dapG), as in step 1 of reaction sequence 8.
2) 4-Phospho-L-aspartate <=> L-Aspartate 4-semialdehyde. Reaction R02291 (asd), as in step 2 of reaction sequence 8.
3) L-Aspartate 4-semialdehyde <=> (2S,4S)-4-Hydroxy-2,3,4,5-tetrahydrodipicolinate. Reaction R10147 (hpaI, dapA), as in step 3 of reaction sequence 11.
4) (2S,4S)-4-Hydroxy-2,3,4,5-tetrahydrodipicolinate <=> 2,3,4,5-Tetrahydrodipicolinate. Reaction R04198 (dapB), as in step 4 of reaction sequence 11. Alternatively: Reaction R04199 (dapB), as in step 4 of reaction sequence 11.
5) 2,3,4,5-Tetrahydrodipicolinate <=> N-Succinyl-2-L-amino-6-oxoheptanedioate. Reaction R04365.
6) N-Succinyl-2-L-amino-6-oxoheptanedioate <=> N-Succinyl-LL-2,6-diaminoheptanedioate. N-Succinyl-LL-2,6-diaminoheptanedioate + 2-Oxoglutarate <=> N-Succinyl-2-L-amino-6-oxoheptanedioate + L-Glutamate (R04475, EC 2.6.1.17). Catalysed by acetylornithine/N-succinyldiaminopimelate aminotransferase: MUN89_04085.
7) N-Succinyl-LL-2,6-diaminoheptanedioate <=> LL-2,6-Diaminoheptanedioate. N-Succinyl-LL-2,6-diaminoheptanedioate + H2O <=> Succinate + LL-2,6-Diaminoheptanedioate (R02734, EC 3.5.1.18). Catalysed by succinyl-diaminopimelate desuccinylase: pepV (MUN89_09400).
8) LL-2,6-Diaminoheptanedioate <=> meso-2,6-Diaminoheptanedioate. Reaction R02735 (dapF), as in step 8 of reaction sequence 11.
9) meso-2,6-Diaminoheptanedioate <=> L-Lysine. Reaction R00451 (lysA), as in step 9 of reaction sequence 11.

## Reaction sequence 49 (genes listed for only part of it)
1) Chorismate <=> Isochorismate (R01717, EC 5.4.4.2). Catalysed by isochorismate synthase: dhbC (MUN89_11425); menaquinone-specific isochorismate synthase: MUN89_09255.
2) Isochorismate <=> 2-Succinyl-5-enolpyruvyl-6-hydroxy-3-cyclohexene-1-carboxylate. Reaction R08165.
3) 2-Succinyl-5-enolpyruvyl-6-hydroxy-3-cyclohexene-1-carboxylate <=> (1R,6R)-6-Hydroxy-2-succinylcyclohexa-2,4-diene-1-carboxylate. 2-Succinyl-5-enolpyruvyl-6-hydroxy-3-cyclohexene-1-carboxylate <=> (1R,6R)-6-Hydroxy-2-succinylcyclohexa-2,4-diene-1-carboxylate + Pyruvate (R08166, EC 4.2.99.20). Catalysed by 2-succinyl-6-hydroxy-2,4-cyclohexadiene-1-carboxylate synthase: menH (MUN89_09265).
4) (1R,6R)-6-Hydroxy-2-succinylcyclohexa-2,4-diene-1-carboxylate <=> 2-Succinylbenzoate. 2-Succinylbenzoate + H2O <=> (1R,6R)-6-Hydroxy-2-succinylcyclohexa-2,4-diene-1-carboxylate (R04031, EC 4.2.1.113). Catalysed by o-succinylbenzoate synthase: menC (MUN89_09280).
5) 2-Succinylbenzoate <=> 2-Succinylbenzoyl-CoA. ATP + 2-Succinylbenzoate + CoA <=> AMP + Diphosphate + 2-Succinylbenzoyl-CoA (R04030, EC 6.2.1.26). Catalysed by o-succinylbenzoate---CoA ligase: MUN89_09275.
6) 2-Succinylbenzoyl-CoA <=> 1,4-Dihydroxy-2-naphthoyl-CoA. 2-Succinylbenzoyl-CoA <=> 1,4-Dihydroxy-2-naphthoyl-CoA + H2O (R07263, EC 4.1.3.36). Catalysed by naphthoate synthase: menB (MUN89_09270).
7) 1,4-Dihydroxy-2-naphthoyl-CoA <=> 1,4-Dihydroxy-2-naphthoate. 1,4-Dihydroxy-2-naphthoyl-CoA + H2O <=> 1,4-Dihydroxy-2-naphthoate + CoA (R07262, EC 3.1.2.28). Catalysed by 1,4-dihydroxy-2-naphthoyl-CoA hydrolase: MUN89_09245.
8) 1,4-Dihydroxy-2-naphthoate + all-trans-Polyprenyl diphosphate <=> Demethylmenaquinol. all-trans-Polyprenyl diphosphate + 1,4-Dihydroxy-2-naphthoate <=> Demethylmenaquinol + Diphosphate + CO2 (R10757, EC 2.5.1.74). Catalysed by 1,4-dihydroxy-2-naphthoate polyprenyltransferase: MUN89_06210.
9) Demethylmenaquinol <=> Menaquinol. Demethylmenaquinol + S-Adenosyl-L-methionine <=> Menaquinol + S-Adenosyl-L-homocysteine (R09736, EC 2.1.1.163). Catalysed by demethylmenaquinone methyltransferase / 2-methoxy-6-polyprenyl-1,4-benzoquinol methylase: MUN89_12080.

## Reaction sequence 50 (genes listed for only part of it)
1) Malonyl-[acyl-carrier protein] <=> Malonyl-[acp] methyl ester. Reaction R09543.
2) Malonyl-[acp] methyl ester <=> 3-Ketoglutaryl-[acp] methyl ester. Malonyl-[acp] methyl ester + Malonyl-[acyl-carrier protein] <=> 3-Ketoglutaryl-[acp] methyl ester + CO2 + Acyl-carrier protein (R10115, EC 2.3.1.179). Catalysed by 3-oxoacyl-[acyl-carrier-protein] synthase II: fabF.
3) 3-Ketoglutaryl-[acp] methyl ester <=> 3-Hydroxyglutaryl-[acp] methyl ester. 3-Ketoglutaryl-[acp] methyl ester + NADPH + H+ <=> 3-Hydroxyglutaryl-[acp] methyl ester + NADP+ (R10116, EC 1.1.1.100). Catalysed by 3-oxoacyl-[acyl-carrier protein] reductase: MUN89_09665, MUN89_13660, fabG, MUN89_15530, MUN89_18090, MUN89_19600.
4) 3-Hydroxyglutaryl-[acp] methyl ester <=> Enoylglutaryl-[acp] methyl ester. 3-Hydroxyglutaryl-[acp] methyl ester <=> Enoylglutaryl-[acp] methyl ester + H2O (R10117, EC 4.2.1.59). Catalysed by 3-hydroxyacyl-[acyl-carrier-protein] dehydratase: fabZ.
5) Enoylglutaryl-[acp] methyl ester <=> Glutaryl-[acp] methyl ester. Enoylglutaryl-[acp] methyl ester + NADPH + H+ <=> Glutaryl-[acp] methyl ester + NADP+ (R10118, EC 1.3.1.10). Catalysed by enoyl-[acyl-carrier protein] reductase I: fabI.
6) Glutaryl-[acp] methyl ester <=> 3-Ketopimeloyl-[acp] methyl ester. Glutaryl-[acp] methyl ester + Malonyl-[acyl-carrier protein] <=> 3-Ketopimeloyl-[acp] methyl ester + CO2 + Acyl-carrier protein (R10119, EC 2.3.1.179). Catalysed by 3-oxoacyl-[acyl-carrier-protein] synthase II: fabF.
7) 3-Ketopimeloyl-[acp] methyl ester <=> 3-Hydroxypimeloyl-[acp] methyl ester. 3-Ketopimeloyl-[acp] methyl ester + NADPH + H+ <=> 3-Hydroxypimeloyl-[acp] methyl ester + NADP+ (R10120, EC 1.1.1.100). Catalysed by 3-oxoacyl-[acyl-carrier protein] reductase: MUN89_09665, MUN89_13660, fabG, MUN89_15530, MUN89_18090, MUN89_19600.
8) 3-Hydroxypimeloyl-[acp] methyl ester <=> Enoylpimeloyl-[acp] methyl ester. 3-Hydroxypimeloyl-[acp] methyl ester <=> Enoylpimeloyl-[acp] methyl ester + H2O (R10121, EC 4.2.1.59). Catalysed by 3-hydroxyacyl-[acyl-carrier-protein] dehydratase: fabZ.
9) Enoylpimeloyl-[acp] methyl ester <=> Pimeloyl-[acyl-carrier protein] methyl ester. Enoylpimeloyl-[acp] methyl ester + NADPH + H+ <=> Pimeloyl-[acyl-carrier protein] methyl ester + NADP+ (R10122, EC 1.3.1.10). Catalysed by enoyl-[acyl-carrier protein] reductase I: fabI.
10) Pimeloyl-[acyl-carrier protein] methyl ester <=> Pimeloyl-[acyl-carrier protein]. Reaction R09725.

## Reaction sequence 51 (genes listed for only part of it)
1) 5-Phospho-alpha-D-ribose 1-diphosphate + L-Glutamine <=> 5-Phosphoribosylamine. Reaction R01072.
2) 5-Phosphoribosylamine <=> 5'-Phosphoribosylglycinamide. Reaction R04144.
3) 5'-Phosphoribosylglycinamide <=> 5'-Phosphoribosyl-N-formylglycinamide. 10-Formyltetrahydrofolate + 5'-Phosphoribosylglycinamide <=> Tetrahydrofolate + 5'-Phosphoribosyl-N-formylglycinamide (R04325, EC 2.1.2.2). Catalysed by phosphoribosylglycinamide formyltransferase 1: purN (MUN89_19850).
4) 5'-Phosphoribosyl-N-formylglycinamide <=> 2-(Formamido)-N1-(5'-phosphoribosyl)acetamidine. ATP + 5'-Phosphoribosyl-N-formylglycinamide + L-Glutamine + H2O <=> ADP + Orthophosphate + 2-(Formamido)-N1-(5'-phosphoribosyl)acetamidine + L-Glutamate (R04463, EC 6.3.5.3). Catalysed by phosphoribosylformylglycinamidine synthase subunit PurS: purS (MUN89_19875); phosphoribosylformylglycinamidine synthase subunit PurQ / glutaminase: purQ (MUN89_19870); phosphoribosylformylglycinamidine synthase subunit PurL: purL (MUN89_19865).
5) 2-(Formamido)-N1-(5'-phosphoribosyl)acetamidine <=> Aminoimidazole ribotide. ATP + 2-(Formamido)-N1-(5'-phosphoribosyl)acetamidine <=> ADP + Orthophosphate + Aminoimidazole ribotide (R04208, EC 6.3.3.1). Catalysed by phosphoribosylformylglycinamidine cyclo-ligase: purM (MUN89_19855).
6) Aminoimidazole ribotide <=> 5-Carboxyamino-1-(5-phospho-D-ribosyl)imidazole. ATP + Aminoimidazole ribotide + HCO3- <=> ADP + Orthophosphate + 5-Carboxyamino-1-(5-phospho-D-ribosyl)imidazole (R07404, EC 6.3.4.18). Catalysed by 5-(carboxyamino)imidazole ribonucleotide synthase: purK (MUN89_19890).
7) 5-Carboxyamino-1-(5-phospho-D-ribosyl)imidazole <=> 1-(5-Phospho-D-ribosyl)-5-amino-4-imidazolecarboxylate (R07405, EC 5.4.99.18). Catalysed by 5-(carboxyamino)imidazole ribonucleotide mutase: purE (MUN89_19895).
8) 1-(5-Phospho-D-ribosyl)-5-amino-4-imidazolecarboxylate <=> 1-(5'-Phosphoribosyl)-5-amino-4-(N-succinocarboxamide)-imidazole. ATP + 1-(5-Phospho-D-ribosyl)-5-amino-4-imidazolecarboxylate + L-Aspartate <=> ADP + Orthophosphate + 1-(5'-Phosphoribosyl)-5-amino-4-(N-succinocarboxamide)-imidazole (R04591, EC 6.3.2.6). Catalysed by phosphoribosylaminoimidazole-succinocarboxamide synthase: MUN89_19880.
9) 1-(5'-Phosphoribosyl)-5-amino-4-(N-succinocarboxamide)-imidazole <=> 1-(5'-Phosphoribosyl)-5-amino-4-imidazolecarboxamide. 1-(5'-Phosphoribosyl)-5-amino-4-(N-succinocarboxamide)-imidazole <=> Fumarate + 1-(5'-Phosphoribosyl)-5-amino-4-imidazolecarboxamide (R04559, EC 4.3.2.2). Catalysed by adenylosuccinate lyase: purB (MUN89_19885).
10) 1-(5'-Phosphoribosyl)-5-amino-4-imidazolecarboxamide <=> 1-(5'-Phosphoribosyl)-5-formamido-4-imidazolecarboxamide. Reaction R04560 or R06975.
11) 1-(5'-Phosphoribosyl)-5-formamido-4-imidazolecarboxamide <=> IMP. Reaction R01127.

## Reaction sequence 52 (genes listed for only part of it)
1) L-Leucine <=> 4-Methyl-2-oxopentanoate. L-Leucine + 2-Oxoglutarate <=> 4-Methyl-2-oxopentanoate + L-Glutamate (R01090, EC 2.6.1.42). Catalysed by branched-chain amino acid aminotransferase: MUN89_03150, MUN89_08360, ilvE.
2) 4-Methyl-2-oxopentanoate + Enzyme N6-(lipoyl)lysine => [Dihydrolipoyllysine-residue (2-methylpropanoyl)transferase] S-(3-methylbutanoyl)dihydrolipoyllysine. 4-Methyl-2-oxopentanoate + Thiamin diphosphate <=> 3-Methyl-1-hydroxybutyl-ThPP + CO2 (R07601, EC 1.2.4.4). Catalysed by 2-oxoisovalerate dehydrogenase E1 component subunit alpha: pdhA (MUN89_08180), MUN89_11365; 2-oxoisovalerate dehydrogenase E1 component subunit beta: MUN89_11370. Then: 3-Methyl-1-hydroxybutyl-ThPP + Enzyme N6-(lipoyl)lysine <=> [Dihydrolipoyllysine-residue (2-methylpropanoyl)transferase] S-(3-methylbutanoyl)dihydrolipoyllysine + Thiamin diphosphate (R07602, EC 1.2.4.4). Catalysed by 2-oxoisovalerate dehydrogenase E1 component subunit alpha: pdhA, MUN89_11365; 2-oxoisovalerate dehydrogenase E1 component subunit beta: MUN89_11370.
3) [Dihydrolipoyllysine-residue (2-methylpropanoyl)transferase] S-(3-methylbutanoyl)dihydrolipoyllysine <=> 3-Methylbutanoyl-CoA + Enzyme N6-(dihydrolipoyl)lysine. 3-Methylbutanoyl-CoA + Enzyme N6-(dihydrolipoyl)lysine <=> CoA + [Dihydrolipoyllysine-residue (2-methylpropanoyl)transferase] S-(3-methylbutanoyl)dihydrolipoyllysine (R04097, EC 2.3.1.168). Catalysed by 2-oxoisovalerate dehydrogenase E2 component (dihydrolipoyl transacylase): MUN89_11375.
4) Enzyme N6-(dihydrolipoyl)lysine <=> Enzyme N6-(lipoyl)lysine. Reaction R07618 (lpdA), as in step 6 of reaction sequence 2.
5) From the product of step 3: 3-Methylbutanoyl-CoA <=> 3-Methylcrotonyl-CoA. 3-Methylbutanoyl-CoA + FAD <=> 3-Methylcrotonyl-CoA + FADH2 (R04095, EC 1.3.8.7). Catalysed by acyl-CoA dehydrogenase: MUN89_18690.
6) 3-Methylcrotonyl-CoA <=> 3-Methylglutaconyl-CoA. Reaction R04138.
7) 3-Methylglutaconyl-CoA <=> (S)-3-Hydroxy-3-methylglutaryl-CoA. Reaction R02085.
8) (S)-3-Hydroxy-3-methylglutaryl-CoA <=> Acetoacetate. (S)-3-Hydroxy-3-methylglutaryl-CoA <=> Acetyl-CoA + Acetoacetate (R01360, EC 4.1.3.4). Catalysed by hydroxymethylglutaryl-CoA lyase: MUN89_13335.

## Reaction sequence 53 (genes listed for only part of it)
1) Sulfur-carrier protein <=> Adenylyl-[sulfur-carrier protein]. Sulfur-carrier protein + ATP <=> Adenylyl-[sulfur-carrier protein] + Diphosphate (R07459, EC 2.7.7.73). Catalysed by sulfur carrier protein ThiS adenylyltransferase: MUN89_00240, MUN89_12780.
2) Adenylyl-[sulfur-carrier protein] <=> Thiocarboxy-[sulfur-carrier protein]. [Enzyme]-S-sulfanylcysteine + Adenylyl-[sulfur-carrier protein] + Reduced acceptor <=> AMP + Thiocarboxy-[sulfur-carrier protein] + [Enzyme]-cysteine + Acceptor (R07461, EC 2.8.1.4). Catalysed by tRNA uracil 4-sulfurtransferase: thiI (MUN89_09620).
3) New starting compound: Glycine <=> Iminoglycine. Glycine + Oxygen <=> Iminoglycine + Hydrogen peroxide (R07463, EC 1.4.3.19). Catalysed by glycine oxidase: MUN89_12765.
4) 1-Deoxy-D-xylulose 5-phosphate + Iminoglycine + Thiocarboxy-[sulfur-carrier protein] <=> 2-[(2R,5Z)-2-Carboxy-4-methylthiazol-5(2H)-ylidene]ethyl phosphate. 1-Deoxy-D-xylulose 5-phosphate + Iminoglycine + Thiocarboxy-[sulfur-carrier protein] <=> 2-[(2R,5Z)-2-Carboxy-4-methylthiazol-5(2H)-ylidene]ethyl phosphate + Sulfur-carrier protein + 2 H2O (R10247, EC 2.8.1.10). Catalysed by thiazole synthase: MUN89_12775.
5) 2-[(2R,5Z)-2-Carboxy-4-methylthiazol-5(2H)-ylidene]ethyl phosphate <=> 2-(2-Carboxy-4-methylthiazol-5-yl)ethyl phosphate (R09977, EC 5.3.99.10). Catalysed by thiazole tautomerase (transcriptional regulator TenI): MUN89_12760.
6) New starting compound: Aminoimidazole ribotide <=> 4-Amino-2-methyl-5-(phosphooxymethyl)pyrimidine. Reaction R03472.
7) 4-Amino-2-methyl-5-(phosphooxymethyl)pyrimidine <=> 4-Amino-5-hydroxymethyl-2-methylpyrimidine diphosphate. Reaction R04509 (thiD), as in step 3 of reaction sequence 34.
8) 4-Amino-5-hydroxymethyl-2-methylpyrimidine diphosphate + 2-(2-Carboxy-4-methylthiazol-5-yl)ethyl phosphate <=> Thiamin monophosphate. 4-Amino-5-hydroxymethyl-2-methylpyrimidine diphosphate + 2-(2-Carboxy-4-methylthiazol-5-yl)ethyl phosphate <=> Thiamin monophosphate + Diphosphate + CO2 (R10712, EC 2.5.1.3). Catalysed by thiamine-phosphate pyrophosphorylase: thiE.
9) Thiamin monophosphate <=> Thiamin diphosphate. Reaction R00617.

## Reaction sequence 54 (genes listed for only part of it)
1) Oxaloacetate + Propanoyl-CoA <=> 2-Methylcitrate. Reaction R00931.
2) 2-Methylcitrate <=> 2-Methyl-trans-aconitate. Reaction R11263.
3) 2-Methyl-trans-aconitate <=> (Z)-But-2-ene-1,2,3-tricarboxylate. Reaction R11264.
* Alternative to steps 2-3: 2-Methylcitrate <=> (Z)-But-2-ene-1,2,3-tricarboxylate. 2-Methylcitrate <=> (Z)-But-2-ene-1,2,3-tricarboxylate + H2O (R04424, EC 4.2.1.79). Catalysed by 2-methylcitrate dehydratase: MUN89_07405.
4) (Z)-But-2-ene-1,2,3-tricarboxylate <=> (2S,3R)-3-Hydroxybutane-1,2,3-tricarboxylate. (2S,3R)-3-Hydroxybutane-1,2,3-tricarboxylate <=> (Z)-But-2-ene-1,2,3-tricarboxylate + H2O (R04425, EC 4.2.1.99). Catalysed by aconitate hydratase A / 2-methylisocitrate dehydratase: acnA.
5) (2S,3R)-3-Hydroxybutane-1,2,3-tricarboxylate <=> Succinate. (2S,3R)-3-Hydroxybutane-1,2,3-tricarboxylate <=> Pyruvate + Succinate (R00409, EC 4.1.3.30). Catalysed by isocitrate/methylisocitrate lyase: aceA; methylisocitrate lyase: prpB (MUN89_07400).
6) Succinate <=> Fumarate. Reaction R02164 (sdhA, sdhB, MUN89_10000), as in step 8 of reaction sequence 2.
7) Fumarate <=> (S)-Malate. Reaction R01082 (fumC), as in step 9 of reaction sequence 2.
8) (S)-Malate <=> Oxaloacetate. Reaction R00342 (mdh), as in step 10 of reaction sequence 2. Alternatively: Reaction R00361 (MUN89_02540), as in step 10 of reaction sequence 2.

## Reaction sequence 55 (genes listed for only part of it)
1) Phosphoenolpyruvate + D-Erythrose 4-phosphate <=> 2-Dehydro-3-deoxy-D-arabino-heptonate 7-phosphate. Phosphoenolpyruvate + D-Erythrose 4-phosphate + H2O <=> 2-Dehydro-3-deoxy-D-arabino-heptonate 7-phosphate + Orthophosphate (R01826, EC 2.5.1.54). Catalysed by 3-deoxy-7-phosphoheptulonate synthase / chorismate mutase: MUN89_09530, MUN89_11480.
2) 2-Dehydro-3-deoxy-D-arabino-heptonate 7-phosphate <=> 3-Dehydroquinate. Reaction R03083.
3) 3-Dehydroquinate <=> 3-Dehydroshikimate. 3-Dehydroquinate <=> 3-Dehydroshikimate + H2O (R03084, EC 4.2.1.10). Catalysed by 3-dehydroquinate dehydratase II: aroQ (MUN89_11190).
4) 3-Dehydroshikimate <=> Shikimate. Shikimate + NADP+ <=> 3-Dehydroshikimate + NADPH + H+ (R02413, EC 1.1.1.25). Catalysed by shikimate dehydrogenase: aroE (MUN89_10605).
5) Shikimate <=> Shikimate 3-phosphate. ATP + Shikimate <=> ADP + Shikimate 3-phosphate (R02412, EC 2.7.1.71). Catalysed by shikimate kinase: MUN89_11110.
6) Shikimate 3-phosphate <=> 5-O-(1-Carboxyvinyl)-3-phosphoshikimate. Phosphoenolpyruvate + Shikimate 3-phosphate <=> Orthophosphate + 5-O-(1-Carboxyvinyl)-3-phosphoshikimate (R03460, EC 2.5.1.19). Catalysed by 3-phosphoshikimate 1-carboxyvinyltransferase: aroA (MUN89_12125).
7) 5-O-(1-Carboxyvinyl)-3-phosphoshikimate <=> Chorismate. 5-O-(1-Carboxyvinyl)-3-phosphoshikimate <=> Chorismate + Orthophosphate (R01714, EC 4.2.3.5). Catalysed by chorismate synthase: aroC (MUN89_12100).

## Reaction sequence 56
1) Chorismate <=> Anthranilate. Chorismate + Ammonia <=> Anthranilate + Pyruvate + H2O (R00985, EC 4.1.3.27). Catalysed by anthranilate synthase component II: MUN89_04210. Alternatively: Chorismate + L-Glutamine <=> Anthranilate + Pyruvate + L-Glutamate (R00986, EC 4.1.3.27). Catalysed by anthranilate synthase component II: MUN89_04210.
2) Anthranilate <=> N-(5-Phospho-D-ribosyl)anthranilate. N-(5-Phospho-D-ribosyl)anthranilate + Diphosphate <=> Anthranilate + 5-Phospho-alpha-D-ribose 1-diphosphate (R01073, EC 2.4.2.18). Catalysed by anthranilate phosphoribosyltransferase: trpD (MUN89_18195).
3) N-(5-Phospho-D-ribosyl)anthranilate <=> 1-(2-Carboxyphenylamino)-1-deoxy-D-ribulose 5-phosphate (R03509, EC 5.3.1.24). Catalysed by phosphoribosylanthranilate isomerase: MUN89_18185.
4) 1-(2-Carboxyphenylamino)-1-deoxy-D-ribulose 5-phosphate <=> Indoleglycerol phosphate. 1-(2-Carboxyphenylamino)-1-deoxy-D-ribulose 5-phosphate <=> Indoleglycerol phosphate + CO2 + H2O (R03508, EC 4.1.1.48). Catalysed by indole-3-glycerol phosphate synthase: trpC (MUN89_18190).
5) Indoleglycerol phosphate <=> L-Tryptophan. L-Serine + Indoleglycerol phosphate <=> L-Tryptophan + D-Glyceraldehyde 3-phosphate + H2O (R02722, EC 4.2.1.20). Catalysed by tryptophan synthase alpha chain: trpA (MUN89_18175); tryptophan synthase beta chain: trpB (MUN89_18180).

## Reaction sequence 57
1) L-Glutamine <=> Carbamoyl phosphate. 2 ATP + L-Glutamine + HCO3- + H2O <=> 2 ADP + Orthophosphate + L-Glutamate + Carbamoyl phosphate (R00575, EC 6.3.5.5). Catalysed by carbamoyl-phosphate synthase large subunit: MUN89_04100, carB (MUN89_14320); carbamoyl-phosphate synthase small subunit: MUN89_04090, MUN89_14325.
2) Carbamoyl phosphate <=> N-Carbamoyl-L-aspartate. Carbamoyl phosphate + L-Aspartate <=> Orthophosphate + N-Carbamoyl-L-aspartate (R01397, EC 2.1.3.2). Catalysed by aspartate carbamoyltransferase catalytic subunit: MUN89_14335.
3) N-Carbamoyl-L-aspartate <=> (S)-Dihydroorotate. (S)-Dihydroorotate + H2O <=> N-Carbamoyl-L-aspartate (R01993, EC 3.5.2.3). Catalysed by dihydroorotase: MUN89_14330, MUN89_20450.
4) (S)-Dihydroorotate <=> Orotate. (S)-Dihydroorotate + NAD+ <=> Orotate + H+ + NADH (R01869, EC 1.3.1.14). Catalysed by dihydroorotate dehydrogenase (NAD+) catalytic subunit: MUN89_14310.
5) Orotate + 5-Phospho-alpha-D-ribose 1-diphosphate <=> Orotidine 5'-phosphate. Orotidine 5'-phosphate + Diphosphate <=> Orotate + 5-Phospho-alpha-D-ribose 1-diphosphate (R01870, EC 2.4.2.10). Catalysed by orotate phosphoribosyltransferase: pyrE (MUN89_14300).
6) Orotidine 5'-phosphate <=> UMP. Orotidine 5'-phosphate <=> UMP + CO2 (R00965, EC 4.1.1.23). Catalysed by orotidine-5'-phosphate decarboxylase: pyrF (MUN89_14305).

## Reaction sequence 58 (genes listed for only part of it)
1) D-Glyceraldehyde 3-phosphate + Pyruvate <=> 1-Deoxy-D-xylulose 5-phosphate. Pyruvate + D-Glyceraldehyde 3-phosphate <=> 1-Deoxy-D-xylulose 5-phosphate + CO2 (R05636, EC 2.2.1.7). Catalysed by 1-deoxy-D-xylulose-5-phosphate synthase: dxs (MUN89_11290).
2) 1-Deoxy-D-xylulose 5-phosphate <=> 2-C-Methyl-D-erythritol 4-phosphate. 2-C-Methyl-D-erythritol 4-phosphate + NADP+ <=> 1-Deoxy-D-xylulose 5-phosphate + NADPH + H+ (R05688, EC 1.1.1.267). Catalysed by 1-deoxy-D-xylulose-5-phosphate reductoisomerase: dxr (MUN89_13820).
3) 2-C-Methyl-D-erythritol 4-phosphate <=> 4-(Cytidine 5'-diphospho)-2-C-methyl-D-erythritol. 2-C-Methyl-D-erythritol 4-phosphate + CTP <=> 4-(Cytidine 5'-diphospho)-2-C-methyl-D-erythritol + Diphosphate (R05633, EC 2.7.7.60). Catalysed by 2-C-methyl-D-erythritol 4-phosphate cytidylyltransferase / 2-C-methyl-D-erythritol 2,4-cyclodiphosphate synthase: ispF (MUN89_01265).
4) 4-(Cytidine 5'-diphospho)-2-C-methyl-D-erythritol <=> 2-Phospho-4-(cytidine 5'-diphospho)-2-C-methyl-D-erythritol. 4-(Cytidine 5'-diphospho)-2-C-methyl-D-erythritol + ATP <=> 2-Phospho-4-(cytidine 5'-diphospho)-2-C-methyl-D-erythritol + ADP (R05634, EC 2.7.1.148). Catalysed by 4-diphosphocytidyl-2-C-methyl-D-erythritol kinase: ispE (MUN89_01545).
5) 2-Phospho-4-(cytidine 5'-diphospho)-2-C-methyl-D-erythritol <=> 2-C-Methyl-D-erythritol 2,4-cyclodiphosphate. 2-Phospho-4-(cytidine 5'-diphospho)-2-C-methyl-D-erythritol <=> 2-C-Methyl-D-erythritol 2,4-cyclodiphosphate + CMP (R05637, EC 4.6.1.12). Catalysed by 2-C-methyl-D-erythritol 4-phosphate cytidylyltransferase / 2-C-methyl-D-erythritol 2,4-cyclodiphosphate synthase: ispF.
6) 2-C-Methyl-D-erythritol 2,4-cyclodiphosphate <=> 1-Hydroxy-2-methyl-2-butenyl 4-diphosphate. Reaction R08689 or R10859.
7) 1-Hydroxy-2-methyl-2-butenyl 4-diphosphate <=> Isopentenyl diphosphate. Reaction R05884.
8) Isopentenyl diphosphate <=> Dimethylallyl diphosphate (R01123, EC 5.3.3.2). Catalysed by isopentenyl-diphosphate Delta-isomerase: fni (MUN89_12010).

## Reaction sequence 59 (genes listed for only part of it)
1) AMP <=> IMP. Reaction R00181.
2) IMP <=> Inosine. IMP + H2O <=> Inosine + Orthophosphate (R01126, EC 3.1.3.5). Catalysed by 2',3'-cyclic-nucleotide 2'-phosphodiesterase / 3'-nucleotidase / 5'-nucleotidase: MUN89_07125.

Name of this pathway: Metabolic pathways - Halobacillus salinarum
KEGG pathway hsan01100
